One subsystem of AGORA2 Lactobacillus plantarum subsp plantarum ST III, a genome-scale metabolic model of Lactobacillus plantarum subsp plantarum ST III, version 2.01: 13 reactions and 14 genes.
Reactions are grouped by the subsystem they have in other AGORA2 strains.

1. NAD Kinase, EC 2.7.1.23
   ATP + NAD+ → ADP + H+ + NADP+  (cytoplasm)
   Genes: LPST_RS09165
   Rhea 18632; KEGG R00104; MetaNetX MNXR101882

2. NAD kinase (dTTP), EC 2.7.1.23
   dTTP + NAD+ → dTDP + H+ + NADP+  (cytoplasm)
   Genes: LPST_RS09165
   MetaNetX MNXR94325

3. nicotinamide-nucleotide adenylyltransferase, EC 2.7.7.1, 2.7.7.18
   ATP + H+ + NMN → NAD+ + Diphosphate  (cytoplasm)
   Genes: LPST_RS06120
   Rhea 21363; KEGG R00137; MetaNetX MNXR95841

4. NMN phosphatase, EC 3.1.3.2
   ADP + H+ + NMN → ATP + N-Ribosylnicotinamide  (cytoplasm)
   Genes: LPST_RS08100
   MetaNetX MNXR4644

5. Purine-Nucleoside Phosphorylase, EC 2.4.2.-, 2.4.2.1
   phosphate + N-Ribosylnicotinamide ⇌ H+ + Nicotinamide + alpha-D-Ribose 1-phosphate  (cytoplasm)
   Genes: WP_013355107.1
   KEGG R02294; MetaNetX MNXR103048

6. nicotinamidase, EC 3.5.1.19
   H2O + Nicotinamide → Nicotinate + Ammonium  (cytoplasm)
   Genes: LPST_RS10805
   MetaNetX MNXR83458

7. NAPRTase, EC 2.4.2.11
   H+ + Nicotinate + 5-Phospho-alpha-D-ribose 1-diphosphate → Nicotinate D-ribonucleotide + Diphosphate  (cytoplasm)
   Genes: C7M33_RS08800 or LPST_RS11435 or C7M33_RS02735 or LPST_RS02340
   MetaNetX MNXR101910

8. Nicotinate-Nucleotide Adenylyltransferase, EC 2.7.7.1, 2.7.7.18
   ATP + H+ + Nicotinate D-ribonucleotide → Deamino-NAD+ + Diphosphate  (cytoplasm)
   Genes: 889932.4.1237.peg
   Rhea 22863; KEGG R03005; MetaNetX MNXR101978

9. NAD synthase (nh3), EC 6.3.1.5, 6.3.5.1
   ATP + Deamino-NAD+ + Ammonium → AMP + H+ + NAD+ + Diphosphate  (cytoplasm)
   Genes: 889932.4.472.peg
   Rhea 21191; KEGG R00189; MetaNetX MNXR101897

10. NAD Synthase (Glutamine-Hydrolysing), EC 6.3.5.1
   ATP + Deamino-NAD+ + L-glutamine + H2O → AMP + L-glutamate + H+ + NAD+ + Diphosphate  (cytoplasm)
   Genes: purS
   Rhea 24387; KEGG R00257; MetaNetX MNXR97678

11. Nicotinate-nucleotide dimethylbenzimidazole phosphoribosyltransferase, EC 2.4.2.21
   5,6-Dimethylbenzimidazole + Nicotinate D-ribonucleotide → N1-(5-Phospho-alpha-D-ribosyl)-5,6-dimethylbenzimidazole + H+ + Nicotinate  (cytoplasm)
   MetaNetX MNXR3837

12. nucleotide phosphatase, EC 2.4.2.1
   H+ + Nicotinate + alpha-D-Ribose 1-phosphate ⇌ Nicotinate D-ribonucleoside + phosphate  (cytoplasm)
   Genes: WP_013355107.1
   MetaNetX MNXR3856

13. NADH peroxidase
   Hydrogen peroxide + H+ + NADH → 2 H2O + NAD+  (cytoplasm)
   Genes: WP_011101823.1 or WP_003640243.1 or WP_003640243.1 or WP_011101823.1

Genes: LPST_RS09165, 889932.4.472.peg, purS, C7M33_RS08800, LPST_RS11435, C7M33_RS02735, LPST_RS02340, LPST_RS06120, LPST_RS08100, LPST_RS10805, 889932.4.1237.peg, WP_013355107.1, WP_011101823.1, WP_003640243.1

Subsystem: NAD metabolism